Citrate cycle (TCA cycle) in Staphylococcus aureus Bmb9393
Subsystem of 1321369.3 (emmamglass/PATHGENN), a genome-scale metabolic model of Staphylococcus aureus Bmb9393. It holds 12 reactions and 15 genes.
The model file names no subsystems; reactions are grouped by the subsystem or pathway that their identifiers have in BiGG, VMH, KEGG or MetaCyc, so a group may be only a fragment of its pathway.
The model names genes by KEGG entries, such as suk:SAA6008_01201. These are probably homologs, not this organism's own genes.

1. Succinate Thiokinase, EC 6.2.1.5
   ATP + CoA + Succinate ⇌ Succinyl-CoA + ADP + Phosphate  (cytosol)
   Genes: suk:SAA6008_01201 or sau:SA1088

2. 2-oxoacid dehydrogenase family protein, EC 2.3.1.61
   Succinyl-CoA + Dihydrolipoamide-E ⇌ S-Succinyldihydrolipoamide-E + CoA  (cytosol)
   Genes: saur:SABB_00101

3. 2-oxoglutarate dehydrogenase E1 component, putative / oxoglutarate decarboxylase, putative / alpha-ketoglutaric dehydrogenase, putative, EC 1.2.4.2
   3-Carboxy-1-hydroxypropyl-ThPP + Enzyme N6-(lipoyl)lysine ⇌ S-Succinyldihydrolipoamide-E + TPP  (cytosol)
   Genes: saur:SABB_00100

4. 2-Oxoglutarate Dehydrogenase E1 Component, Putative / Oxoglutarate Decarboxylase, Putative / Alpha-Ketoglutaric Dehydrogenase, Putative, EC 1.2.4.2
   2-Oxoglutarate + TPP + H+ → 3-Carboxy-1-hydroxypropyl-ThPP + CO2  (cytosol)
   Genes: saur:SABB_00100

5. Complex_II, EC 1.3.5.1
   Q + Succinate ⇌ QH2 + Fumarate  (cytosol)
   Genes: sau:SA0996 or gap:GAPWK_1458 or salv:SALWKB2_0870 or sau:SA0994 or sau:SA0995

6. Fumarate Hydratase, EC 4.2.1.2
   L-Malate ⇌ H2O + Fumarate  (cytosol)
   Genes: sac:SACOL1908 or ccv:CCV52592_0433

7. Pyruvic Carboxylase, EC 6.4.1.1
   ATP + Pyruvate + H2CO3 → ADP + Phosphate + Oxaloacetate + H+  (cytosol)
   Genes: sax:USA300HOU_1052

8. Citrate Synthase, EC 2.3.3.1, 2.3.3.16, 2.3.3.3
   H2O + Acetyl-CoA + Oxaloacetate → Citrate + CoA + H+  (cytosol)
   Genes: sau:SA1518

9. Aconitate Hydratase, EC 4.2.1.3, 4.2.1.4
   Citrate ⇌ H2O + cis-Aconitate  (cytosol)
   Genes: sau:SA1184

10. Aconitate Hydratase, Cytoplasmic, Putative / Citrate Hydro-Lyase/Aconitase, Putative, EC 4.2.1.3
   cis-Aconitate + H2O ⇌ Isocitrate  (cytosol)
   Genes: sau:SA1184

11. Isocitrate:Nadp+ Oxidoreductase, EC 1.1.1.42
   Isocitrate + NADP ⇌ NADPH + H+ + Oxalosuccinate  (cytosol)
   Genes: sau:SA1517

12. IDH (ambiguous), EC 1.1.1.42, 4.1.1.-
   Oxalosuccinate + H+ → CO2 + 2-Oxoglutarate  (cytosol)
   Genes: sau:SA1517